AGORA2 Escherichia coli 95 0183: Nitrogen metabolism
Organism: Escherichia coli 95 0183
7 reactions and 6 genes.

reaction | equation | compartment | EC | gene rule | PMID
CBMTHL: carbamate hydro-lyase | Cyanate + H2O => Carbamate | cytosol | 4.2.1.104 | WP_000616247.1 or EC950183_RS22550 | -
CBMTHL2: carbamate hydro-lyase | Carbamate + 2 H+ <=> CO2 + Ammonium | cytosol | 4.2.1.104 | WP_000616247.1 or EC950183_RS22550 | -
CYNTCNL: Cyanate C-N-lyase | Cyanate + H+ + Bicarbonate <=> Carbamate + CO2 | cytosol | - | EC950183_RS22550 or WP_000616247.1 | -
HAMNOR: NADH:hydroxylamine oxidoreductase | H2O + NAD+ + Ammonium <=> 2 H+ + Hydroxylamine + NADH | cytosol | - | EC950183_RS19645 or WP_000458817.1 | -
NODOx: nitric oxide dioxygenase | NADH + 2 Nitric oxide + 2 O2 => H+ + NAD+ + 2 Nitrate | cytosol | 1.14.12.17 | 1005406.3.3420_88.peg | -
NODOy: nitric oxide dioxygenase | NADPH + 2 Nitric oxide + 2 O2 => H+ + NADP+ + 2 Nitrate | cytosol | 1.14.12.17 | 1005406.3.3420_88.peg | -
UGLYCH: Ureidoglycolate hydrolase | H2O + 2 H+ + (-)-Ureidoglycolate => CO2 + glyoxylate + 2 Ammonium | cytosol | 3.5.3.19 | EC950183_RS21675 | -